One subsystem of MGYG000317366.gff (ParkinsonLab/ChickenGIT_modeling), a genome-scale metabolic model of an organism or community that the file does not name: 11 reactions and 2 genes.

reaction | equation | compartment | EC | gene rule | PMID
Adenosine:phosphate alpha-D-ribosyltransferase | Phosphate + Adenosine <=> Ribose 1-phosphate + Adenine | cytosol | 2.4.2.1 | MGYG000317366_4_25809_26510 | -
Deoxyadenosine:orthophosphate ribosyltransferase | Phosphate + Deoxyadenosine <=> Adenine + deoxyribose-1-phosphate | cytosol | 2.4.2.1 | MGYG000317366_4_25809_26510 | -
Deoxyguanosine:orthophosphate ribosyltransferase | Phosphate + Deoxyguanosine <=> deoxyribose-1-phosphate + Guanine | cytosol | 2.4.2.2, 2.4.2.4 | MGYG000317366_4_25809_26510 or MGYG000317366_5_3930_5117 | -
guanosine:phosphate alpha-D-ribosyltransferase | Phosphate + Guanosine <=> Ribose 1-phosphate + Guanine | cytosol | 2.4.2.1 | MGYG000317366_4_25809_26510 | -
inosine:phosphate alpha-D-ribosyltransferase | Phosphate + Inosine <=> Ribose 1-phosphate + HYXN | cytosol | 2.4.2.1 | MGYG000317366_4_25809_26510 | -
Deoxyinosine:orthophosphate ribosyltransferase | Phosphate + Deoxyinosine <=> deoxyribose-1-phosphate + HYXN | cytosol | 2.4.2.2, 2.4.2.4 | MGYG000317366_4_25809_26510 or MGYG000317366_5_3930_5117 | -
deoxyuridine:orthophosphate 2-deoxy-D-ribosyltransferase | Phosphate + Deoxyuridine <=> Uracil + deoxyribose-1-phosphate | cytosol | 2.4.2.2, 2.4.2.4 | MGYG000317366_4_25809_26510 or MGYG000317366_5_3930_5117 | -
purine-nucleoside:phosphate ribosyltransferase | Phosphate + Nebularine <=> Ribose 1-phosphate + Purine | cytosol | 2.4.2.1 | MGYG000317366_4_25809_26510 | -
N-Ribosylnicotinamide:orthophosphate ribosyltransferase | Phosphate + N-Ribosylnicotinamide => H+ + Ribose 1-phosphate + Nicotinamide | cytosol | 2.4.2.1 | MGYG000317366_4_25809_26510 | -
Nicotinate D-ribonucleoside:orthophosphate ribosyltransferase | Phosphate + Nicotinate D-ribonucleoside => H+ + Ribose 1-phosphate + Niacin | cytosol | 2.4.2.1 | MGYG000317366_4_25809_26510 | -
Xanthosine:orthophosphate ribosyltransferase | Phosphate + Xanthosine => Ribose 1-phosphate + XAN | cytosol | 2.4.2.1 | MGYG000317366_4_25809_26510 | -

Subsystem: adenine and adenosine salvage III